A KEGG organism pathway
Organism: Clostridium botulinum F Langeland (Prokaryotes > Bacteria > Clostridia > Clostridium)
Genes are placed on KEGG's reference pathway by orthology. The organism may not use every step.

## Reaction sequence 1
1) Carbamoyl phosphate + L-Ornithine => L-Citrulline. Carbamoyl phosphate + L-Ornithine <=> Orthophosphate + L-Citrulline (R01398, EC 2.1.3.3). Catalysed by ornithine carbamoyltransferase: argF (CLI_2656).
2) L-Citrulline + L-Aspartate => N-(L-Arginino)succinate. ATP + L-Citrulline + L-Aspartate <=> AMP + Diphosphate + N-(L-Arginino)succinate (R01954, EC 6.3.4.5). Catalysed by argininosuccinate synthase: argG (CLI_2736).
3) N-(L-Arginino)succinate => L-Arginine + Fumarate. N-(L-Arginino)succinate <=> Fumarate + L-Arginine (R01086, EC 4.3.2.1). Catalysed by argininosuccinate lyase: argH (CLI_2735).

## Reaction sequence 2 (genes listed for only part of it)
1) Ammonia => L-Glutamine. ATP + L-Glutamate + Ammonia <=> ADP + Orthophosphate + L-Glutamine (R00253, EC 6.3.1.2). Catalysed by glutamine synthetase: CLI_3785.
2) L-Glutamine => Carbamoyl phosphate. 2 ATP + L-Glutamine + HCO3- + H2O <=> 2 ADP + Orthophosphate + L-Glutamate + Carbamoyl phosphate (R00575, EC 6.3.5.5). Catalysed by carbamoyl-phosphate synthase large subunit: carB (CLI_1839); carbamoyl-phosphate synthase small subunit: carA (CLI_1840).
3) Carbamoyl phosphate => L-Citrulline. Reaction R01398 (argF), as in step 1 of reaction sequence 1.
4) L-Citrulline => N-(L-Arginino)succinate. Reaction R01954 (argG), as in step 2 of reaction sequence 1.
5) N-(L-Arginino)succinate => L-Arginine. Reaction R01086 (argH), as in step 3 of reaction sequence 1.
6) L-Arginine => CO2 + Ammonia. Reaction R13308. No gene is listed for this step.

## Further reactions
  L-Glutamate <=> Ammonia. L-Glutamate + NAD+ + H2O <=> 2-Oxoglutarate + Ammonia + NADH + H+ (R00243, EC 1.4.1.2). Catalysed by glutamate dehydrogenase: gluD (CLI_1806).
  Ammonia <=> Carbamoyl phosphate. ATP + Ammonia + HCO3- <=> ADP + Carbamoyl phosphate + H2O (R00150, EC 2.7.2.2). Catalysed by carbamate kinase: arcC (CLI_2657).
  L-Arginine <=> L-Citrulline. L-Arginine + H2O <=> L-Citrulline + Ammonia (R00552, EC 3.5.3.6). Catalysed by arginine deiminase: arcA-2 (CLI_1668), arcA-1 (CLI_0122).
  L-Glutamine => Ammonia. L-Glutamine + H2O <=> L-Glutamate + Ammonia (R00256, EC 3.5.1.2, 6.3.5.5). Catalysed by glutaminase: CLI_2858; carbamoyl-phosphate synthase large subunit: carB; carbamoyl-phosphate synthase small subunit: carA.
  2-Oxoglutarate => L-Glutamate. L-Aspartate + 2-Oxoglutarate <=> Oxaloacetate + L-Glutamate (R00355, EC 2.6.1.1). Catalysed by aspartate aminotransferase: aspB-3 (CLI_2454), aspB-1 (CLI_1799); aspartate aminotransferase: CLI_1096.

Name of this pathway: Arginine biosynthesis - Clostridium botulinum F Langeland
KEGG pathway cbf00220
Class: Metabolism > Amino acid metabolism

## Modules complete in this genome
  Arginine biosynthesis, ornithine => arginine (M00844)
